One subsystem of AGORA2 Campylobacter jejuni subsp jejuni IA3902, a genome-scale metabolic model of Campylobacter jejuni subsp jejuni IA3902, version 2.01: 5 reactions and 9 genes.

1. S-Alkyl-L-cysteine S-oxide alkyl-sulfenate-lyase
   S-Alkyl-L-cysteine S-oxide <-> 2-aminoacrylic acid + Alkyl sulfenate  (cytosol)
   Genes: WP_002858365.1 or CJSA_RS06920 or CJSA_RS06915

2. thiol-containing-reductant:hydroperoxide oxidoreductase
   2 Aryl thiol + Hydroperoxide <-> Water + alcohol + Oxidized thiol-containing reductant (R-S-S-R)  (cytosol)
   Genes: WP_002857542.1

3. 2-mercaptoethanesulfonate,acetoacetate:NADP+ oxidoreductase
   Acetoacetate + Coenzyme M + Nicotinamide adenine dinucleotide phosphate <-> Carbon dioxide + Nicotinamide adenine dinucleotide phosphate - reduced + 2-(2-Oxopropylthio)ethanesulfonate  (cytosol)
   Genes: WP_002851648.1

4. Thioredoxin reductase (EC 1.8.1.9)
   proton + Nicotinamide adenine dinucleotide phosphate - reduced + Oxidized thioredoxin <-> Nicotinamide adenine dinucleotide phosphate + Reduced thioredoxin  (cytosol)
   Genes: CJSA_RS00740 or CJSA_RS02790

5. Thiosulfate thiol sulfurtransferase
   2 Reduced glutathione + thiosulfate(2-) <-> Oxidized glutathione + Hydrogen sulfide + Sulfite  (cytosol)
   Genes: WP_002858709.1 or CJSA_RS01180

Subsystem: Sulfur metabolism